One subsystem of ecModel_batch (SysBioChalmers/EnzymeConstrained_humanModels), a genome-scale metabolic model of Homo sapiens: 403 reactions and 77 genes (part 2 of 2).

- 0.0030259 prot_Q9HCL2 [extracellular] + pmet_HMR_0524 [cytosol] -> 1-acylglycerol-3P-8,11,14,17-eico [cytosol] + CoA [cytosol]. (No1), encoded by GPAM.
- 0.0030259 prot_Q53EU6 [extracellular] + pmet_HMR_0524 [cytosol] -> 1-acylglycerol-3P-8,11,14,17-eico [cytosol] + CoA [cytosol]. (No2), encoded by GPAT3.
- 0.0030259 prot_Q86UL3 [extracellular] + pmet_HMR_0524 [cytosol] -> 1-acylglycerol-3P-8,11,14,17-eico [cytosol] + CoA [cytosol]. (No3), encoded by GPAT4.
- 0.0030259 prot_Q6NUI2 [extracellular] + pmet_HMR_0524 [cytosol] -> 1-acylglycerol-3P-8,11,14,17-eico [cytosol] + CoA [cytosol]. (No4), encoded by GPAT2.
- (5Z,8Z,11Z,14Z,17Z)-eicosapentaenoyl-CoA + sn-glycerol-3-phosphate -> pmet_HMR_0525 in the cytosol. (arm), encoded by GPAM or GPAT3 or GPAT4 or GPAT2.
- 0.0030259 prot_Q9HCL2 [extracellular] + pmet_HMR_0525 [cytosol] -> 1-acylglycerol-3P-5,8,11,14,17-eico [cytosol] + CoA [cytosol]. (No1), encoded by GPAM.
- 0.0030259 prot_Q53EU6 [extracellular] + pmet_HMR_0525 [cytosol] -> 1-acylglycerol-3P-5,8,11,14,17-eico [cytosol] + CoA [cytosol]. (No2), encoded by GPAT3.
- 0.0030259 prot_Q86UL3 [extracellular] + pmet_HMR_0525 [cytosol] -> 1-acylglycerol-3P-5,8,11,14,17-eico [cytosol] + CoA [cytosol]. (No3), encoded by GPAT4.
- 0.0030259 prot_Q6NUI2 [extracellular] + pmet_HMR_0525 [cytosol] -> 1-acylglycerol-3P-5,8,11,14,17-eico [cytosol] + CoA [cytosol]. (No4), encoded by GPAT2.
- (7Z,10Z,13Z,16Z,19Z)-docosapentaenoyl-CoA + sn-glycerol-3-phosphate -> pmet_HMR_0526 in the cytosol. (arm), encoded by GPAM or GPAT3 or GPAT4 or GPAT2.
- 0.0030259 prot_Q9HCL2 [extracellular] + pmet_HMR_0526 [cytosol] -> 1-acylglycerol-3P-7,10,13,16,19-docosa [cytosol] + CoA [cytosol]. (No1), encoded by GPAM.
- 0.0030259 prot_Q53EU6 [extracellular] + pmet_HMR_0526 [cytosol] -> 1-acylglycerol-3P-7,10,13,16,19-docosa [cytosol] + CoA [cytosol]. (No2), encoded by GPAT3.
- 0.0030259 prot_Q86UL3 [extracellular] + pmet_HMR_0526 [cytosol] -> 1-acylglycerol-3P-7,10,13,16,19-docosa [cytosol] + CoA [cytosol]. (No3), encoded by GPAT4.
- 0.0030259 prot_Q6NUI2 [extracellular] + pmet_HMR_0526 [cytosol] -> 1-acylglycerol-3P-7,10,13,16,19-docosa [cytosol] + CoA [cytosol]. (No4), encoded by GPAT2.
- (9Z,12Z,15Z,18Z,21Z)-tetracosapentaenoyl-CoA + sn-glycerol-3-phosphate -> pmet_HMR_0527 in the cytosol. (arm), encoded by GPAM or GPAT3 or GPAT4 or GPAT2.
- 0.0030259 prot_Q9HCL2 [extracellular] + pmet_HMR_0527 [cytosol] -> 1-acylglycerol-3P-9,12,15,18,21-tetra [cytosol] + CoA [cytosol]. (No1), encoded by GPAM.
- 0.0030259 prot_Q53EU6 [extracellular] + pmet_HMR_0527 [cytosol] -> 1-acylglycerol-3P-9,12,15,18,21-tetra [cytosol] + CoA [cytosol]. (No2), encoded by GPAT3.
- 0.0030259 prot_Q86UL3 [extracellular] + pmet_HMR_0527 [cytosol] -> 1-acylglycerol-3P-9,12,15,18,21-tetra [cytosol] + CoA [cytosol]. (No3), encoded by GPAT4.
- 0.0030259 prot_Q6NUI2 [extracellular] + pmet_HMR_0527 [cytosol] -> 1-acylglycerol-3P-9,12,15,18,21-tetra [cytosol] + CoA [cytosol]. (No4), encoded by GPAT2.
- (6Z,9Z,12Z,15Z,18Z,21Z)-tetracosahexaenoyl-CoA + sn-glycerol-3-phosphate -> pmet_HMR_0528 in the cytosol. (arm), encoded by GPAM or GPAT3 or GPAT4 or GPAT2.
- 0.0030259 prot_Q9HCL2 [extracellular] + pmet_HMR_0528 [cytosol] -> 1-acylglycerol-3P-6,9,12,15,18,21-tetra [cytosol] + CoA [cytosol]. (No1), encoded by GPAM.
- 0.0030259 prot_Q53EU6 [extracellular] + pmet_HMR_0528 [cytosol] -> 1-acylglycerol-3P-6,9,12,15,18,21-tetra [cytosol] + CoA [cytosol]. (No2), encoded by GPAT3.
- 0.0030259 prot_Q86UL3 [extracellular] + pmet_HMR_0528 [cytosol] -> 1-acylglycerol-3P-6,9,12,15,18,21-tetra [cytosol] + CoA [cytosol]. (No3), encoded by GPAT4.
- 0.0030259 prot_Q6NUI2 [extracellular] + pmet_HMR_0528 [cytosol] -> 1-acylglycerol-3P-6,9,12,15,18,21-tetra [cytosol] + CoA [cytosol]. (No4), encoded by GPAT2.
- (4Z,7Z,10Z,13Z,16Z,19Z)-docosahexaenoyl-CoA + sn-glycerol-3-phosphate -> pmet_HMR_0529 in the cytosol. (arm), encoded by GPAM or GPAT3 or GPAT4 or GPAT2.
- 0.0030259 prot_Q9HCL2 [extracellular] + pmet_HMR_0529 [cytosol] -> 1-acylglycerol-3P-4,7,10,13,16,19-doco [cytosol] + CoA [cytosol]. (No1), encoded by GPAM.
- 0.0030259 prot_Q53EU6 [extracellular] + pmet_HMR_0529 [cytosol] -> 1-acylglycerol-3P-4,7,10,13,16,19-doco [cytosol] + CoA [cytosol]. (No2), encoded by GPAT3.
- 0.0030259 prot_Q86UL3 [extracellular] + pmet_HMR_0529 [cytosol] -> 1-acylglycerol-3P-4,7,10,13,16,19-doco [cytosol] + CoA [cytosol]. (No3), encoded by GPAT4.
- 0.0030259 prot_Q6NUI2 [extracellular] + pmet_HMR_0529 [cytosol] -> 1-acylglycerol-3P-4,7,10,13,16,19-doco [cytosol] + CoA [cytosol]. (No4), encoded by GPAT2.
- (11Z,14Z,17Z)-eicosatrienoyl-CoA + sn-glycerol-3-phosphate -> pmet_HMR_0530 in the cytosol. (arm), encoded by GPAM or GPAT3 or GPAT4 or GPAT2.
- 0.0030259 prot_Q9HCL2 [extracellular] + pmet_HMR_0530 [cytosol] -> 1-acylglycerol-3P-11,14,17-eico [cytosol] + CoA [cytosol]. (No1), encoded by GPAM.
- 0.0030259 prot_Q53EU6 [extracellular] + pmet_HMR_0530 [cytosol] -> 1-acylglycerol-3P-11,14,17-eico [cytosol] + CoA [cytosol]. (No2), encoded by GPAT3.
- 0.0030259 prot_Q86UL3 [extracellular] + pmet_HMR_0530 [cytosol] -> 1-acylglycerol-3P-11,14,17-eico [cytosol] + CoA [cytosol]. (No3), encoded by GPAT4.
- 0.0030259 prot_Q6NUI2 [extracellular] + pmet_HMR_0530 [cytosol] -> 1-acylglycerol-3P-11,14,17-eico [cytosol] + CoA [cytosol]. (No4), encoded by GPAT2.
- 13,16,19-docosatrienoyl-CoA + sn-glycerol-3-phosphate -> pmet_HMR_0531 in the cytosol. (arm), encoded by GPAM or GPAT3 or GPAT4 or GPAT2.
- 0.0030259 prot_Q9HCL2 [extracellular] + pmet_HMR_0531 [cytosol] -> 1-acylglycerol-3P-13,16,19-doco [cytosol] + CoA [cytosol]. (No1), encoded by GPAM.
- 0.0030259 prot_Q53EU6 [extracellular] + pmet_HMR_0531 [cytosol] -> 1-acylglycerol-3P-13,16,19-doco [cytosol] + CoA [cytosol]. (No2), encoded by GPAT3.
- 0.0030259 prot_Q86UL3 [extracellular] + pmet_HMR_0531 [cytosol] -> 1-acylglycerol-3P-13,16,19-doco [cytosol] + CoA [cytosol]. (No3), encoded by GPAT4.
- 0.0030259 prot_Q6NUI2 [extracellular] + pmet_HMR_0531 [cytosol] -> 1-acylglycerol-3P-13,16,19-doco [cytosol] + CoA [cytosol]. (No4), encoded by GPAT2.
- 10,13,16,19-docosatetraenoyl-CoA + sn-glycerol-3-phosphate -> pmet_HMR_0532 in the cytosol. (arm), encoded by GPAM or GPAT3 or GPAT4 or GPAT2.
- 0.0030259 prot_Q9HCL2 [extracellular] + pmet_HMR_0532 [cytosol] -> 1-acylglycerol-3P-10,13,16,19-doco [cytosol] + CoA [cytosol]. (No1), encoded by GPAM.
- 0.0030259 prot_Q53EU6 [extracellular] + pmet_HMR_0532 [cytosol] -> 1-acylglycerol-3P-10,13,16,19-doco [cytosol] + CoA [cytosol]. (No2), encoded by GPAT3.
- 0.0030259 prot_Q86UL3 [extracellular] + pmet_HMR_0532 [cytosol] -> 1-acylglycerol-3P-10,13,16,19-doco [cytosol] + CoA [cytosol]. (No3), encoded by GPAT4.
- 0.0030259 prot_Q6NUI2 [extracellular] + pmet_HMR_0532 [cytosol] -> 1-acylglycerol-3P-10,13,16,19-doco [cytosol] + CoA [cytosol]. (No4), encoded by GPAT2.
- 12,15,18,21-tetracosatetraenoyl-CoA + sn-glycerol-3-phosphate -> pmet_HMR_0533 in the cytosol. (arm), encoded by GPAM or GPAT3 or GPAT4 or GPAT2.
- 0.0030259 prot_Q9HCL2 [extracellular] + pmet_HMR_0533 [cytosol] -> 1-acylglycerol-3P-12,15,18,21-tetra [cytosol] + CoA [cytosol]. (No1), encoded by GPAM.
- 0.0030259 prot_Q53EU6 [extracellular] + pmet_HMR_0533 [cytosol] -> 1-acylglycerol-3P-12,15,18,21-tetra [cytosol] + CoA [cytosol]. (No2), encoded by GPAT3.
- 0.0030259 prot_Q86UL3 [extracellular] + pmet_HMR_0533 [cytosol] -> 1-acylglycerol-3P-12,15,18,21-tetra [cytosol] + CoA [cytosol]. (No3), encoded by GPAT4.
- 0.0030259 prot_Q6NUI2 [extracellular] + pmet_HMR_0533 [cytosol] -> 1-acylglycerol-3P-12,15,18,21-tetra [cytosol] + CoA [cytosol]. (No4), encoded by GPAT2.
- linoleoyl-CoA + sn-glycerol-3-phosphate -> pmet_HMR_0534 in the cytosol. (arm), encoded by GPAM or GPAT3 or GPAT4 or GPAT2.
- 0.0030259 prot_Q9HCL2 [extracellular] + pmet_HMR_0534 [cytosol] -> 1-acylglycerol-3P-lin [cytosol] + CoA [cytosol]. (No1), encoded by GPAM.
- 0.0030259 prot_Q53EU6 [extracellular] + pmet_HMR_0534 [cytosol] -> 1-acylglycerol-3P-lin [cytosol] + CoA [cytosol]. (No2), encoded by GPAT3.
- 0.0030259 prot_Q86UL3 [extracellular] + pmet_HMR_0534 [cytosol] -> 1-acylglycerol-3P-lin [cytosol] + CoA [cytosol]. (No3), encoded by GPAT4.
- 0.0030259 prot_Q6NUI2 [extracellular] + pmet_HMR_0534 [cytosol] -> 1-acylglycerol-3P-lin [cytosol] + CoA [cytosol]. (No4), encoded by GPAT2.
- gamma-linolenoyl-CoA + sn-glycerol-3-phosphate -> pmet_HMR_0535 in the cytosol. (arm), encoded by GPAM or GPAT3 or GPAT4 or GPAT2.
- 0.0030259 prot_Q9HCL2 [extracellular] + pmet_HMR_0535 [cytosol] -> 1-acylglycerol-3P-gamma-lin [cytosol] + CoA [cytosol]. (No1), encoded by GPAM.
- 0.0030259 prot_Q53EU6 [extracellular] + pmet_HMR_0535 [cytosol] -> 1-acylglycerol-3P-gamma-lin [cytosol] + CoA [cytosol]. (No2), encoded by GPAT3.
- 0.0030259 prot_Q86UL3 [extracellular] + pmet_HMR_0535 [cytosol] -> 1-acylglycerol-3P-gamma-lin [cytosol] + CoA [cytosol]. (No3), encoded by GPAT4.
- 0.0030259 prot_Q6NUI2 [extracellular] + pmet_HMR_0535 [cytosol] -> 1-acylglycerol-3P-gamma-lin [cytosol] + CoA [cytosol]. (No4), encoded by GPAT2.
- dihomo-gamma-linolenoyl-CoA + sn-glycerol-3-phosphate -> pmet_HMR_0536 in the cytosol. (arm), encoded by GPAM or GPAT3 or GPAT4 or GPAT2.
- 0.0030259 prot_Q9HCL2 [extracellular] + pmet_HMR_0536 [cytosol] -> 1-acylglycerol-3P-dihomo-gamma [cytosol] + CoA [cytosol]. (No1), encoded by GPAM.
- 0.0030259 prot_Q53EU6 [extracellular] + pmet_HMR_0536 [cytosol] -> 1-acylglycerol-3P-dihomo-gamma [cytosol] + CoA [cytosol]. (No2), encoded by GPAT3.
- 0.0030259 prot_Q86UL3 [extracellular] + pmet_HMR_0536 [cytosol] -> 1-acylglycerol-3P-dihomo-gamma [cytosol] + CoA [cytosol]. (No3), encoded by GPAT4.
- 0.0030259 prot_Q6NUI2 [extracellular] + pmet_HMR_0536 [cytosol] -> 1-acylglycerol-3P-dihomo-gamma [cytosol] + CoA [cytosol]. (No4), encoded by GPAT2.
- arachidonyl-CoA + sn-glycerol-3-phosphate -> pmet_HMR_0537 in the cytosol. (arm), encoded by GPAM or GPAT3 or GPAT4 or GPAT2.
- 0.0030259 prot_Q9HCL2 [extracellular] + pmet_HMR_0537 [cytosol] -> 1-acylglycerol-3P-arach [cytosol] + CoA [cytosol]. (No1), encoded by GPAM.
- 0.0030259 prot_Q53EU6 [extracellular] + pmet_HMR_0537 [cytosol] -> 1-acylglycerol-3P-arach [cytosol] + CoA [cytosol]. (No2), encoded by GPAT3.
- 0.0030259 prot_Q86UL3 [extracellular] + pmet_HMR_0537 [cytosol] -> 1-acylglycerol-3P-arach [cytosol] + CoA [cytosol]. (No3), encoded by GPAT4.
- 0.0030259 prot_Q6NUI2 [extracellular] + pmet_HMR_0537 [cytosol] -> 1-acylglycerol-3P-arach [cytosol] + CoA [cytosol]. (No4), encoded by GPAT2.
- (7Z,10Z,13Z,16Z)-docosatetraenoyl-CoA + sn-glycerol-3-phosphate -> pmet_HMR_0538 in the cytosol. (arm), encoded by GPAM or GPAT3 or GPAT4 or GPAT2.
- 0.0030259 prot_Q9HCL2 [extracellular] + pmet_HMR_0538 [cytosol] -> 1-acylglycerol-3P-7,10,13,16-docosa [cytosol] + CoA [cytosol]. (No1), encoded by GPAM.
- 0.0030259 prot_Q53EU6 [extracellular] + pmet_HMR_0538 [cytosol] -> 1-acylglycerol-3P-7,10,13,16-docosa [cytosol] + CoA [cytosol]. (No2), encoded by GPAT3.
- 0.0030259 prot_Q86UL3 [extracellular] + pmet_HMR_0538 [cytosol] -> 1-acylglycerol-3P-7,10,13,16-docosa [cytosol] + CoA [cytosol]. (No3), encoded by GPAT4.
- 0.0030259 prot_Q6NUI2 [extracellular] + pmet_HMR_0538 [cytosol] -> 1-acylglycerol-3P-7,10,13,16-docosa [cytosol] + CoA [cytosol]. (No4), encoded by GPAT2.
- (9Z,12Z,15Z,18Z)-tetracosatetraenoyl-CoA + sn-glycerol-3-phosphate -> pmet_HMR_0539 in the cytosol. (arm), encoded by GPAM or GPAT3 or GPAT4 or GPAT2.
- 0.0030259 prot_Q9HCL2 [extracellular] + pmet_HMR_0539 [cytosol] -> 1-acylglycerol-3P-9,12,15,18-tetraco [cytosol] + CoA [cytosol]. (No1), encoded by GPAM.
- 0.0030259 prot_Q53EU6 [extracellular] + pmet_HMR_0539 [cytosol] -> 1-acylglycerol-3P-9,12,15,18-tetraco [cytosol] + CoA [cytosol]. (No2), encoded by GPAT3.
- 0.0030259 prot_Q86UL3 [extracellular] + pmet_HMR_0539 [cytosol] -> 1-acylglycerol-3P-9,12,15,18-tetraco [cytosol] + CoA [cytosol]. (No3), encoded by GPAT4.
- 0.0030259 prot_Q6NUI2 [extracellular] + pmet_HMR_0539 [cytosol] -> 1-acylglycerol-3P-9,12,15,18-tetraco [cytosol] + CoA [cytosol]. (No4), encoded by GPAT2.
- (6Z,9Z,12Z,15Z,18Z)-tetracosapentaenoyl-CoA + sn-glycerol-3-phosphate -> pmet_HMR_0540 in the cytosol. (arm), encoded by GPAM or GPAT3 or GPAT4 or GPAT2.
- 0.0030259 prot_Q9HCL2 [extracellular] + pmet_HMR_0540 [cytosol] -> 1-acylglycerol-3P-6,9,12,15,18-tetraco [cytosol] + CoA [cytosol]. (No1), encoded by GPAM.
- 0.0030259 prot_Q53EU6 [extracellular] + pmet_HMR_0540 [cytosol] -> 1-acylglycerol-3P-6,9,12,15,18-tetraco [cytosol] + CoA [cytosol]. (No2), encoded by GPAT3.
- 0.0030259 prot_Q86UL3 [extracellular] + pmet_HMR_0540 [cytosol] -> 1-acylglycerol-3P-6,9,12,15,18-tetraco [cytosol] + CoA [cytosol]. (No3), encoded by GPAT4.
- 0.0030259 prot_Q6NUI2 [extracellular] + pmet_HMR_0540 [cytosol] -> 1-acylglycerol-3P-6,9,12,15,18-tetraco [cytosol] + CoA [cytosol]. (No4), encoded by GPAT2.
- (4Z,7Z,10Z,13Z,16Z)-docosapentaenoyl-CoA + sn-glycerol-3-phosphate -> pmet_HMR_0541 in the cytosol. (arm), encoded by GPAM or GPAT3 or GPAT4 or GPAT2.
- 0.0030259 prot_Q9HCL2 [extracellular] + pmet_HMR_0541 [cytosol] -> 1-acylglycerol-3P-4,7,10,13,16-docosa [cytosol] + CoA [cytosol]. (No1), encoded by GPAM.
- 0.0030259 prot_Q53EU6 [extracellular] + pmet_HMR_0541 [cytosol] -> 1-acylglycerol-3P-4,7,10,13,16-docosa [cytosol] + CoA [cytosol]. (No2), encoded by GPAT3.
- 0.0030259 prot_Q86UL3 [extracellular] + pmet_HMR_0541 [cytosol] -> 1-acylglycerol-3P-4,7,10,13,16-docosa [cytosol] + CoA [cytosol]. (No3), encoded by GPAT4.
- 0.0030259 prot_Q6NUI2 [extracellular] + pmet_HMR_0541 [cytosol] -> 1-acylglycerol-3P-4,7,10,13,16-docosa [cytosol] + CoA [cytosol]. (No4), encoded by GPAT2.
- (11Z,14Z)-eicosadienoyl-CoA + sn-glycerol-3-phosphate -> pmet_HMR_0542 in the cytosol. (arm), encoded by GPAM or GPAT3 or GPAT4 or GPAT2.
- 0.0030259 prot_Q9HCL2 [extracellular] + pmet_HMR_0542 [cytosol] -> 1-acylglycerol-3P-11,14-eicosa [cytosol] + CoA [cytosol]. (No1), encoded by GPAM.
- 0.0030259 prot_Q53EU6 [extracellular] + pmet_HMR_0542 [cytosol] -> 1-acylglycerol-3P-11,14-eicosa [cytosol] + CoA [cytosol]. (No2), encoded by GPAT3.
- 0.0030259 prot_Q86UL3 [extracellular] + pmet_HMR_0542 [cytosol] -> 1-acylglycerol-3P-11,14-eicosa [cytosol] + CoA [cytosol]. (No3), encoded by GPAT4.
- 0.0030259 prot_Q6NUI2 [extracellular] + pmet_HMR_0542 [cytosol] -> 1-acylglycerol-3P-11,14-eicosa [cytosol] + CoA [cytosol]. (No4), encoded by GPAT2.
- (13Z,16Z)-docosadienoyl-CoA + sn-glycerol-3-phosphate -> pmet_HMR_0543 in the cytosol. (arm), encoded by GPAM or GPAT3 or GPAT4 or GPAT2.
- 0.0030259 prot_Q9HCL2 [extracellular] + pmet_HMR_0543 [cytosol] -> 1-acylglycerol-3P-13,16-docosa [cytosol] + CoA [cytosol]. (No1), encoded by GPAM.
- 0.0030259 prot_Q53EU6 [extracellular] + pmet_HMR_0543 [cytosol] -> 1-acylglycerol-3P-13,16-docosa [cytosol] + CoA [cytosol]. (No2), encoded by GPAT3.
- 0.0030259 prot_Q86UL3 [extracellular] + pmet_HMR_0543 [cytosol] -> 1-acylglycerol-3P-13,16-docosa [cytosol] + CoA [cytosol]. (No3), encoded by GPAT4.
- 0.0030259 prot_Q6NUI2 [extracellular] + pmet_HMR_0543 [cytosol] -> 1-acylglycerol-3P-13,16-docosa [cytosol] + CoA [cytosol]. (No4), encoded by GPAT2.
- 10,13,16-docosatrienoyl-CoA + sn-glycerol-3-phosphate -> pmet_HMR_0544 in the cytosol. (arm), encoded by GPAM or GPAT3 or GPAT4 or GPAT2.
- 0.0030259 prot_Q9HCL2 [extracellular] + pmet_HMR_0544 [cytosol] -> 1-acylglycerol-3P-10,13,16-docosa [cytosol] + CoA [cytosol]. (No1), encoded by GPAM.
- 0.0030259 prot_Q53EU6 [extracellular] + pmet_HMR_0544 [cytosol] -> 1-acylglycerol-3P-10,13,16-docosa [cytosol] + CoA [cytosol]. (No2), encoded by GPAT3.
- 0.0030259 prot_Q86UL3 [extracellular] + pmet_HMR_0544 [cytosol] -> 1-acylglycerol-3P-10,13,16-docosa [cytosol] + CoA [cytosol]. (No3), encoded by GPAT4.
- 0.0030259 prot_Q6NUI2 [extracellular] + pmet_HMR_0544 [cytosol] -> 1-acylglycerol-3P-10,13,16-docosa [cytosol] + CoA [cytosol]. (No4), encoded by GPAT2.
- 1-acylglycerol-LD-TG1 pool [cytosol] + ATP [cytosol] + 7.7809e-07 prot_Q53H12 [extracellular] -> 1-acylglycerol-3P-LD-TG1 pool [cytosol] + ADP [cytosol]. (No1), encoded by AGK.
- 1-acylglycerol-3P-LD-TG1 pool + acyl-CoA-LD-TG2 pool -> pmet_HMR_0588 in the cytosol. (arm), encoded by ABHD5 or AGPAT4 or MBOAT2 or AGPAT5 or AGPAT3 or AGPAT2 or MBOAT1 or LCLAT1 or AGPAT1 or ENSG00000206324 or ENSG00000226467 or ENSG00000227642 or ENSG00000228892 or ENSG00000235758 or ENSG00000236873 or ENSG00000284980.
- pmet_HMR_0588 [cytosol] + 1.4172e-07 prot_Q8WTS1 [extracellular] -> CoA [cytosol] + phosphatidate-LD-TAG pool [cytosol]. (No1), encoded by ABHD5.
- H2O + phosphatidate-LD-TAG pool -> pmet_HMR_0596 in the cytosol. (arm), encoded by PLPP1 or LPIN2 or PLPPR2 or PLPPR4 or PLPPR3 or LPIN3 or LPIN1 or PLPP2 or PLPP5 or PLPP3 or PLPP4 or ENSG00000282283.
- 7.8468e-07 prot_O14494 [extracellular] + pmet_HMR_0596 [cytosol] -> 1,2-diacylglycerol-LD-TAG pool [cytosol] + Pi [cytosol]. (No1), encoded by PLPP1.
- 7.8468e-07 prot_Q92539 [extracellular] + pmet_HMR_0596 [cytosol] -> 1,2-diacylglycerol-LD-TAG pool [cytosol] + Pi [cytosol]. (No2), encoded by LPIN2.
- 7.8468e-07 prot_Q96GM1 [extracellular] + pmet_HMR_0596 [cytosol] -> 1,2-diacylglycerol-LD-TAG pool [cytosol] + Pi [cytosol]. (No3), encoded by PLPPR2.
- 7.8468e-07 prot_Q7Z2D5 [extracellular] + pmet_HMR_0596 [cytosol] -> 1,2-diacylglycerol-LD-TAG pool [cytosol] + Pi [cytosol]. (No4), encoded by PLPPR4.
- 7.8468e-07 prot_Q6T4P5 [extracellular] + pmet_HMR_0596 [cytosol] -> 1,2-diacylglycerol-LD-TAG pool [cytosol] + Pi [cytosol]. (No5), encoded by PLPPR3.
- 7.8468e-07 prot_Q9BQK8 [extracellular] + pmet_HMR_0596 [cytosol] -> 1,2-diacylglycerol-LD-TAG pool [cytosol] + Pi [cytosol]. (No6), encoded by LPIN3.
- 7.8468e-07 prot_Q14693 [extracellular] + pmet_HMR_0596 [cytosol] -> 1,2-diacylglycerol-LD-TAG pool [cytosol] + Pi [cytosol]. (No7), encoded by LPIN1.
- 7.8468e-07 prot_O43688 [extracellular] + pmet_HMR_0596 [cytosol] -> 1,2-diacylglycerol-LD-TAG pool [cytosol] + Pi [cytosol]. (No8), encoded by PLPP2.
- 7.8468e-07 prot_Q8NEB5 [extracellular] + pmet_HMR_0596 [cytosol] -> 1,2-diacylglycerol-LD-TAG pool [cytosol] + Pi [cytosol]. (No9), encoded by PLPP5.
- 7.8468e-07 prot_O14495 [extracellular] + pmet_HMR_0596 [cytosol] -> 1,2-diacylglycerol-LD-TAG pool [cytosol] + Pi [cytosol]. (No10), encoded by PLPP3.
- 7.8468e-07 prot_Q5VZY2 [extracellular] + pmet_HMR_0596 [cytosol] -> 1,2-diacylglycerol-LD-TAG pool [cytosol] + Pi [cytosol]. (No11), encoded by PLPP4.
- pmet_HMR_0588 [cytosol] + 1.4172e-07 prot_Q9NRZ5 [extracellular] -> CoA [cytosol] + phosphatidate-LD-TAG pool [cytosol]. (No2), encoded by AGPAT4.
- 1.4172e-07 prot_Q6ZWT7 [extracellular] + pmet_HMR_0588 [cytosol] -> CoA [cytosol] + phosphatidate-LD-TAG pool [cytosol]. (No3), encoded by MBOAT2.
- pmet_HMR_0588 [cytosol] + 1.4172e-07 prot_Q9NUQ2 [extracellular] -> CoA [cytosol] + phosphatidate-LD-TAG pool [cytosol]. (No4), encoded by AGPAT5.
- pmet_HMR_0588 [cytosol] + 1.4172e-07 prot_Q9NRZ7 [extracellular] -> CoA [cytosol] + phosphatidate-LD-TAG pool [cytosol]. (No5), encoded by AGPAT3.
- pmet_HMR_0588 [cytosol] + 1.4172e-07 prot_O15120 [extracellular] -> CoA [cytosol] + phosphatidate-LD-TAG pool [cytosol]. (No6), encoded by AGPAT2.
- 1.4172e-07 prot_Q6ZNC8 [extracellular] + pmet_HMR_0588 [cytosol] -> CoA [cytosol] + phosphatidate-LD-TAG pool [cytosol]. (No7), encoded by MBOAT1.
- 1.4172e-07 prot_Q6UWP7 [extracellular] + pmet_HMR_0588 [cytosol] -> CoA [cytosol] + phosphatidate-LD-TAG pool [cytosol]. (No8), encoded by LCLAT1.
- pmet_HMR_0588 [cytosol] + 1.4172e-07 prot_Q99943 [extracellular] -> CoA [cytosol] + phosphatidate-LD-TAG pool [cytosol]. (No9), encoded by AGPAT1.
- 1-acylglycerol-LD-PC pool [cytosol] + ATP [cytosol] + 7.7809e-07 prot_Q53H12 [extracellular] -> 1-acylglycerol-3P-LD-PC pool [cytosol] + ADP [cytosol] + H+ [cytosol]. (No1), encoded by AGK.
- 1-acylglycerol-LD-PE pool [cytosol] + ATP [cytosol] + 7.7809e-07 prot_Q53H12 [extracellular] -> 1-acylglycerol-3P-LD-PE pool [cytosol] + ADP [cytosol] + H+ [cytosol]. (No1), encoded by AGK.
- 1-acylglycerol-LD-PS pool [cytosol] + ATP [cytosol] + 7.7809e-07 prot_Q53H12 [extracellular] -> 1-acylglycerol-3P-LD-PS pool [cytosol] + ADP [cytosol] + H+ [cytosol]. (No1), encoded by AGK.
- 1-acylglycerol-LD-PI pool [cytosol] + ATP [cytosol] + 7.7809e-07 prot_Q53H12 [extracellular] -> 1-acylglycerol-3P-LD-PI pool [cytosol] + ADP [cytosol] + H+ [cytosol]. (No1), encoded by AGK.
- 1-acylglycerol-LD-SM pool [cytosol] + ATP [cytosol] + 7.7809e-07 prot_Q53H12 [extracellular] -> 1-acylglycerol-3P-LD-SM pool [cytosol] + ADP [cytosol] + H+ [cytosol]. (No1), encoded by AGK.
- ethanolamine-phosphate [cytosol] + H2O [cytosol] + 0.001359 prot_Q8TBG4 [extracellular] -> acetaldehyde [cytosol] + H+ [cytosol] + NH3 [cytosol] + Pi [cytosol]. (No1), encoded by ETNPPL.
- H2O + PC-LD pool -> pmet_HMR_5254 in the lysosome. (arm), encoded by PLA2G10 or PLA2G3 or PLA2G4C or PLA2G4A or PLA2G2D or PLA2G12A or PLA2G5 or PLA2G12B or PLA2G2F or PLA2G4D or PLB1 or PLA2G4F or JMJD7-PLA2G4B or PLA2G1B or PLAAT3 or PLA2G6 or PLA2G2C or PLA2G4E or PLA2G2A or PLA2G2E or PLA2G4B or ENSG00000276870.
- pmet_HMR_5254 [lysosome] + 1.3275e-08 prot_O15496 [extracellular] -> 2-lysolecithin pool [lysosome] + fatty acid-LD-PC pool [lysosome]. (No1), encoded by PLA2G10.
- pmet_HMR_5254 [lysosome] + 1.3275e-08 prot_Q9NZ20 [extracellular] -> 2-lysolecithin pool [lysosome] + fatty acid-LD-PC pool [lysosome]. (No2), encoded by PLA2G3.
- pmet_HMR_5254 [lysosome] + 1.3275e-08 prot_Q9UP65 [extracellular] -> 2-lysolecithin pool [lysosome] + fatty acid-LD-PC pool [lysosome]. (No3), encoded by PLA2G4C.
- pmet_HMR_5254 [lysosome] + 1.3275e-08 prot_P47712 [extracellular] -> 2-lysolecithin pool [lysosome] + fatty acid-LD-PC pool [lysosome]. (No4), encoded by PLA2G4A.
- pmet_HMR_5254 [lysosome] + 1.3275e-08 prot_Q9UNK4 [extracellular] -> 2-lysolecithin pool [lysosome] + fatty acid-LD-PC pool [lysosome]. (No5), encoded by PLA2G2D.
- pmet_HMR_5254 [lysosome] + 1.3275e-08 prot_Q9BZM1 [extracellular] -> 2-lysolecithin pool [lysosome] + fatty acid-LD-PC pool [lysosome]. (No6), encoded by PLA2G12A.
- pmet_HMR_5254 [lysosome] + 1.3275e-08 prot_P39877 [extracellular] -> 2-lysolecithin pool [lysosome] + fatty acid-LD-PC pool [lysosome]. (No7), encoded by PLA2G5.
- pmet_HMR_5254 [lysosome] + 0.00025253 prot_Q9BX93 [extracellular] -> 2-lysolecithin pool [lysosome] + fatty acid-LD-PC pool [lysosome]. (No8), encoded by PLA2G12B.
- pmet_HMR_5254 [lysosome] + 1.3275e-08 prot_Q9BZM2 [extracellular] -> 2-lysolecithin pool [lysosome] + fatty acid-LD-PC pool [lysosome]. (No9), encoded by PLA2G2F.
- pmet_HMR_5254 [lysosome] + 1.3275e-08 prot_Q86XP0 [extracellular] -> 2-lysolecithin pool [lysosome] + fatty acid-LD-PC pool [lysosome]. (No10), encoded by PLA2G4D.
- pmet_HMR_5254 [lysosome] + 1.3275e-08 prot_Q6P1J6 [extracellular] -> 2-lysolecithin pool [lysosome] + fatty acid-LD-PC pool [lysosome]. (No11), encoded by PLB1.
- pmet_HMR_5254 [lysosome] + 1.3275e-08 prot_Q68DD2 [extracellular] -> 2-lysolecithin pool [lysosome] + fatty acid-LD-PC pool [lysosome]. (No12), encoded by PLA2G4F.
- pmet_HMR_5254 [lysosome] + 1.3275e-08 prot_P04054 [extracellular] -> 2-lysolecithin pool [lysosome] + fatty acid-LD-PC pool [lysosome]. (No13), encoded by PLA2G1B.
- pmet_HMR_5254 [lysosome] + 0.00025253 prot_P53816 [extracellular] -> 2-lysolecithin pool [lysosome] + fatty acid-LD-PC pool [lysosome]. (No14), encoded by PLAAT3.
- pmet_HMR_5254 [lysosome] + 1.3275e-08 prot_O60733 [extracellular] -> 2-lysolecithin pool [lysosome] + fatty acid-LD-PC pool [lysosome]. (No15), encoded by PLA2G6.
- pmet_HMR_5254 [lysosome] + 0.00025253 prot_Q5R387 [extracellular] -> 2-lysolecithin pool [lysosome] + fatty acid-LD-PC pool [lysosome]. (No16), encoded by PLA2G2C.
- pmet_HMR_5254 [lysosome] + 1.3275e-08 prot_Q3MJ16 [extracellular] -> 2-lysolecithin pool [lysosome] + fatty acid-LD-PC pool [lysosome]. (No17), encoded by PLA2G4E.
- pmet_HMR_5254 [lysosome] + 1.3275e-08 prot_P14555 [extracellular] -> 2-lysolecithin pool [lysosome] + fatty acid-LD-PC pool [lysosome]. (No18), encoded by PLA2G2A.
- pmet_HMR_5254 [lysosome] + 1.3275e-08 prot_Q9NZK7 [extracellular] -> 2-lysolecithin pool [lysosome] + fatty acid-LD-PC pool [lysosome]. (No19), encoded by PLA2G2E.
- pmet_HMR_5254 [lysosome] + 1.3275e-08 prot_P0C869 [extracellular] -> 2-lysolecithin pool [lysosome] + fatty acid-LD-PC pool [lysosome]. (No20), encoded by PLA2G4B.
- 1-alkyl-2-acylglycerol + CDP-ethanolamine -> pmet_HMR_7599 in the cytosol. (arm), encoded by CEPT1 or SELENOI.
- pmet_HMR_7599 [cytosol] + 0.0046975 prot_Q9Y6K0 [extracellular] -> 1-alkyl-2-acylglycerophosphoethanolamine [cytosol] + CMP [cytosol]. (No1), encoded by CEPT1.
- pmet_HMR_7599 [cytosol] + 0.0046975 prot_Q9C0D9 [extracellular] -> 1-alkyl-2-acylglycerophosphoethanolamine [cytosol] + CMP [cytosol]. (No2), encoded by SELENOI.
- glyceraldehyde + H+ + NADPH -> pmet_HMR_0453 in the cytosol. (arm), encoded by AKR1B1 or AKR1A1 or ADH6 or ADH1A or ADH7 or ADH1B or ADH5 or AKR1B10 or ADH4 or ADH1C.
- 1.9425e-06 prot_P15121 [extracellular] + pmet_HMR_0453 [cytosol] -> glycerol [cytosol] + NADP+ [cytosol]. (No1), encoded by AKR1B1.
- glycerol + NADP+ -> pmet_HMR_0453_REV in the cytosol. (reversible) (arm), encoded by AKR1B1 or AKR1A1 or ADH6 or ADH1A or ADH7 or ADH1B or ADH5 or AKR1B10 or ADH4 or ADH1C.
- 1.9425e-06 prot_P15121 [extracellular] + pmet_HMR_0453_REV [cytosol] -> glyceraldehyde [cytosol] + H+ [cytosol] + NADPH [cytosol]. (reversible) (No1), encoded by AKR1B1.
- glyceraldehyde + H2O + NAD+ -> pmet_HMR_0456 in the cytosol. (arm), encoded by ALDH3A2 or ALDH2 or ALDH1B1 or ALDH9A1 or ALDH7A1.
- 7.9365e-05 prot_P51648 [extracellular] + pmet_HMR_0456 [cytosol] -> glycerate [cytosol] + 2 H+ [cytosol] + NADH [cytosol]. (No1), encoded by ALDH3A2.
- 7.9365e-05 prot_P05091 [extracellular] + pmet_HMR_0456 [cytosol] -> glycerate [cytosol] + 2 H+ [cytosol] + NADH [cytosol]. (No2), encoded by ALDH2.
- 7.9365e-05 prot_P30837 [extracellular] + pmet_HMR_0456 [cytosol] -> glycerate [cytosol] + 2 H+ [cytosol] + NADH [cytosol]. (No3), encoded by ALDH1B1.
- 7.9365e-05 prot_P49189 [extracellular] + pmet_HMR_0456 [cytosol] -> glycerate [cytosol] + 2 H+ [cytosol] + NADH [cytosol]. (No4), encoded by ALDH9A1.
- 7.9365e-05 prot_P49419 [extracellular] + pmet_HMR_0456 [cytosol] -> glycerate [cytosol] + 2 H+ [cytosol] + NADH [cytosol]. (No5), encoded by ALDH7A1.
- 0.0098155 prot_P14550 [extracellular] + pmet_HMR_0453_REV [cytosol] -> glyceraldehyde [cytosol] + H+ [cytosol] + NADPH [cytosol]. (reversible) (No2), encoded by AKR1A1.
- 9.812e-07 prot_P28332 [extracellular] + pmet_HMR_0453_REV [cytosol] -> glyceraldehyde [cytosol] + H+ [cytosol] + NADPH [cytosol]. (reversible) (No3), encoded by ADH6.
- 9.812e-07 prot_P07327 [extracellular] + pmet_HMR_0453_REV [cytosol] -> glyceraldehyde [cytosol] + H+ [cytosol] + NADPH [cytosol]. (reversible) (No4), encoded by ADH1A.
- 9.812e-07 prot_P40394 [extracellular] + pmet_HMR_0453_REV [cytosol] -> glyceraldehyde [cytosol] + H+ [cytosol] + NADPH [cytosol]. (reversible) (No5), encoded by ADH7.
- 9.812e-07 prot_P00325 [extracellular] + pmet_HMR_0453_REV [cytosol] -> glyceraldehyde [cytosol] + H+ [cytosol] + NADPH [cytosol]. (reversible) (No6), encoded by ADH1B.
- 9.812e-07 prot_P11766 [extracellular] + pmet_HMR_0453_REV [cytosol] -> glyceraldehyde [cytosol] + H+ [cytosol] + NADPH [cytosol]. (reversible) (No7), encoded by ADH5.
- 1.1067e-06 prot_O60218 [extracellular] + pmet_HMR_0453_REV [cytosol] -> glyceraldehyde [cytosol] + H+ [cytosol] + NADPH [cytosol]. (reversible) (No8), encoded by AKR1B10.
- 9.812e-07 prot_P08319 [extracellular] + pmet_HMR_0453_REV [cytosol] -> glyceraldehyde [cytosol] + H+ [cytosol] + NADPH [cytosol]. (reversible) (No9), encoded by ADH4.
- 9.812e-07 prot_P00326 [extracellular] + pmet_HMR_0453_REV [cytosol] -> glyceraldehyde [cytosol] + H+ [cytosol] + NADPH [cytosol]. (reversible) (No10), encoded by ADH1C.
- 4.2735e-05 prot_P14550 [extracellular] + pmet_HMR_0453 [cytosol] -> glycerol [cytosol] + NADP+ [cytosol]. (No2), encoded by AKR1A1.
- 5.7774e-08 prot_P28332 [extracellular] + pmet_HMR_0453 [cytosol] -> glycerol [cytosol] + NADP+ [cytosol]. (No3), encoded by ADH6.
- 5.7774e-08 prot_P07327 [extracellular] + pmet_HMR_0453 [cytosol] -> glycerol [cytosol] + NADP+ [cytosol]. (No4), encoded by ADH1A.
- 5.7774e-08 prot_P40394 [extracellular] + pmet_HMR_0453 [cytosol] -> glycerol [cytosol] + NADP+ [cytosol]. (No5), encoded by ADH7.
- 5.7774e-08 prot_P00325 [extracellular] + pmet_HMR_0453 [cytosol] -> glycerol [cytosol] + NADP+ [cytosol]. (No6), encoded by ADH1B.
- 5.7774e-08 prot_P11766 [extracellular] + pmet_HMR_0453 [cytosol] -> glycerol [cytosol] + NADP+ [cytosol]. (No7), encoded by ADH5.
- 1.5518e-06 prot_O60218 [extracellular] + pmet_HMR_0453 [cytosol] -> glycerol [cytosol] + NADP+ [cytosol]. (No8), encoded by AKR1B10.
- 5.7774e-08 prot_P08319 [extracellular] + pmet_HMR_0453 [cytosol] -> glycerol [cytosol] + NADP+ [cytosol]. (No9), encoded by ADH4.
- 5.7774e-08 prot_P00326 [extracellular] + pmet_HMR_0453 [cytosol] -> glycerol [cytosol] + NADP+ [cytosol]. (No10), encoded by ADH1C.
- DHAP + H2O -> pmet_HMR_4390 in the extracellular. (arm), encoded by ALPL or ALPP or ALPG or ALPI.
- pmet_HMR_4390 + 2.8607e-07 prot_P05186 -> glycerone + Pi in the extracellular. (No1), encoded by ALPL.
- glycerone + Pi -> pmet_HMR_4390_REV in the extracellular. (reversible) (arm), encoded by ALPL or ALPP or ALPG or ALPI.
- 2.8607e-07 prot_P05186 + pmet_HMR_4390_REV -> DHAP + H2O in the extracellular. (reversible) (No1), encoded by ALPL.
- 2.8607e-07 prot_P05187 + pmet_HMR_4390_REV -> DHAP + H2O in the extracellular. (reversible) (No2), encoded by ALPP.
- 2.8607e-07 prot_P10696 + pmet_HMR_4390_REV -> DHAP + H2O in the extracellular. (reversible) (No3), encoded by ALPG.
- 2.8607e-07 prot_P09923 + pmet_HMR_4390_REV -> DHAP + H2O in the extracellular. (reversible) (No4), encoded by ALPI.
- pmet_HMR_4390 + 2.8607e-07 prot_P05187 -> glycerone + Pi in the extracellular. (No2), encoded by ALPP.
- pmet_HMR_4390 + 2.8607e-07 prot_P10696 -> glycerone + Pi in the extracellular. (No3), encoded by ALPG.
- pmet_HMR_4390 + 2.8607e-07 prot_P09923 -> glycerone + Pi in the extracellular. (No4), encoded by ALPI.

Subsystem: Glycerolipid metabolism